A KEGG organism pathway
Organism: Blattabacterium sp. (Cryptocercus kyebangensis) (Prokaryotes > Bacteria > Bacteroidota > Blattabacterium)
The steps and any description are KEGG's general ones. This genome's genes are matched to them by orthology.

Reaction sequence 1
1) UMP <=> UDP. ATP + UMP <=> ADP + UDP (R00158, EC 2.7.4.22). Catalysed by uridylate kinase: DM815_00575.
2) UDP <=> UTP. ATP + UDP <=> ADP + UTP (R00156, EC 2.7.4.6). Catalysed by nucleoside-diphosphate kinase: DM815_02245.
3) UTP => CTP. ATP + UTP + Ammonia <=> ADP + Orthophosphate + CTP (R00571, EC 6.3.4.2). Catalysed by CTP synthase: DM815_01080. Alternatively: ATP + UTP + L-Glutamine + H2O <=> ADP + Orthophosphate + CTP + L-Glutamate (R00573, EC 6.3.4.2). Catalysed by CTP synthase: DM815_01080.
4) CTP <=> CDP. ATP + CDP <=> ADP + CTP (R00570, EC 2.7.4.6). Catalysed by nucleoside-diphosphate kinase: DM815_02245.

Reaction sequence 2
1) ADP => dADP. dADP + Thioredoxin disulfide + H2O <=> Thioredoxin + ADP (R02017, EC 1.17.4.1). Catalysed by ribonucleoside-diphosphate reductase alpha chain: DM815_01525; ribonucleoside-diphosphate reductase beta chain: DM815_03120.
2) dADP => dATP. ATP + dADP <=> ADP + dATP (R01137, EC 2.7.4.6). Catalysed by nucleoside-diphosphate kinase: DM815_02245.
3) New starting compound: GDP => dGDP. dGDP + Thioredoxin disulfide + H2O <=> GDP + Thioredoxin (R02019, EC 1.17.4.1). Catalysed by ribonucleoside-diphosphate reductase alpha chain: DM815_01525; ribonucleoside-diphosphate reductase beta chain: DM815_03120.
4) dGDP => dGTP. ATP + dGDP <=> ADP + dGTP (R01857, EC 2.7.4.6). Catalysed by nucleoside-diphosphate kinase: DM815_02245.
5) New starting compound: CDP => dCDP. dCDP + Thioredoxin disulfide + H2O <=> Thioredoxin + CDP (R02024, EC 1.17.4.1). Catalysed by ribonucleoside-diphosphate reductase alpha chain: DM815_01525; ribonucleoside-diphosphate reductase beta chain: DM815_03120.
6) dCDP <=> dCTP. ATP + dCDP <=> ADP + dCTP (R02326, EC 2.7.4.6). Catalysed by nucleoside-diphosphate kinase: DM815_02245.
7) New starting compound: UDP => dUDP. dUDP + Thioredoxin disulfide + H2O <=> Thioredoxin + UDP (R02018, EC 1.17.4.1). Catalysed by ribonucleoside-diphosphate reductase alpha chain: DM815_01525; ribonucleoside-diphosphate reductase beta chain: DM815_03120.
8) dUDP <=> dUTP. ATP + dUDP <=> ADP + dUTP (R02331, EC 2.7.4.6). Catalysed by nucleoside-diphosphate kinase: DM815_02245.

Reaction sequence 3 (genes listed for only part of it)
1) UDP => dUDP. Reaction R02018 (DM815_01525, DM815_03120), as in step 7 of reaction sequence 2.
2) dUDP <=> dUTP. Reaction R02331 (DM815_02245), as in step 8 of reaction sequence 2.
3) dUTP => dUMP. dUTP + H2O <=> dUMP + Diphosphate (R02100, EC 3.6.1.23). Catalysed by dUTP diphosphatase: DM815_03000, DM815_03135.
4) dUMP => dTMP. dUMP + 5,10-Methylenetetrahydrofolate <=> Dihydrofolate + dTMP (R02101, EC 2.1.1.45). Catalysed by thymidylate synthase: DM815_02475.
5) dTMP => dTDP. Reaction R02094. No gene is listed for this step.
6) dTDP <=> dTTP. ATP + dTDP <=> ADP + dTTP (R02093, EC 2.7.4.6). Catalysed by nucleoside-diphosphate kinase: DM815_02245.

Further reactions
* L-Glutamine => Carbamoyl phosphate. 2 ATP + L-Glutamine + HCO3- + H2O <=> 2 ADP + Orthophosphate + L-Glutamate + Carbamoyl phosphate (R00575, EC 6.3.5.5). Catalysed by carbamoyl-phosphate synthase large subunit: DM815_01560; carbamoyl-phosphate synthase small subunit: DM815_01555.
* (S)-Dihydroorotate <=> Orotate. (S)-Dihydroorotate + Fumarate <=> Orotate + Succinate (R01867, EC 1.3.98.1). Catalysed by dihydroorotate dehydrogenase (fumarate): DM815_02555.
* Orotate + 5-Phospho-alpha-D-ribose 1-diphosphate <=> Orotidine 5'-phosphate. Orotidine 5'-phosphate + Diphosphate <=> Orotate + 5-Phospho-alpha-D-ribose 1-diphosphate (R01870, EC 2.4.2.10). Catalysed by uridine monophosphate synthetase: DM815_02550.
* Orotidine 5'-phosphate => UMP. Orotidine 5'-phosphate <=> UMP + CO2 (R00965, EC 4.1.1.23). Catalysed by uridine monophosphate synthetase: DM815_02550.
* UMP => Uridine. UMP + H2O <=> Uridine + Orthophosphate (R00963, EC 3.1.3.5). Catalysed by 5'/3'-nucleotidase: DM815_02435.
* dUMP => Deoxyuridine. dUMP + H2O <=> Deoxyuridine + Orthophosphate (R02102, EC 3.1.3.5). Catalysed by 5'/3'-nucleotidase: DM815_02435.
* dTMP => Thymidine. dTMP + H2O <=> Thymidine + Orthophosphate (R01569, EC 3.1.3.5). Catalysed by 5'/3'-nucleotidase: DM815_02435.
* Cytosine => Uracil. Cytosine + H2O <=> Uracil + Ammonia (R00974, EC 3.5.4.1). Catalysed by cytosine/creatinine deaminase: DM815_01740.
* CMP => Cytidine. CMP + H2O <=> Cytidine + Orthophosphate (R00511, EC 3.1.3.5). Catalysed by 5'/3'-nucleotidase: DM815_02435.
* CMP <=> CDP. ATP + CMP <=> ADP + CDP (R00512, EC 2.7.4.25). Catalysed by CMP/dCMP kinase: DM815_00290.
* dCMP => dUMP. dCMP + H2O <=> dUMP + Ammonia (R01663, EC 3.5.4.12). Catalysed by dCMP deaminase: DM815_02510.
* dCMP => Deoxycytidine. dCMP + H2O <=> Deoxycytidine + Orthophosphate (R01664, EC 3.1.3.5). Catalysed by 5'/3'-nucleotidase: DM815_02435.
* dCMP <=> dCDP. ATP + dCMP <=> ADP + dCDP (R01665, EC 2.7.4.25). Catalysed by CMP/dCMP kinase: DM815_00290.
* 2'-Deoxy-5-hydroxymethylcytidine-5'-diphosphate => 2'-Deoxy-5-hydroxymethylcytidine-5'-triphosphate. 2'-Deoxy-5-hydroxymethylcytidine-5'-diphosphate + ATP <=> 2'-Deoxy-5-hydroxymethylcytidine-5'-triphosphate + ADP (R00139, EC 2.7.4.6). Catalysed by nucleoside-diphosphate kinase: DM815_02245.
* 5-Methylcytosine => Thymine. 5-Methylcytosine + H2O <=> Thymine + Ammonia (R01411, EC 3.5.4.1). Catalysed by cytosine/creatinine deaminase: DM815_01740.
* 3'-UMP => Uridine. 3'-UMP + H2O <=> Uridine + Orthophosphate (R01877, EC 3.1.3.6). Catalysed by 5'/3'-nucleotidase: DM815_02435.
* 3'-CMP => Cytidine. 3'-CMP + H2O <=> Cytidine + Orthophosphate (R02370, EC 3.1.3.6). Catalysed by 5'/3'-nucleotidase: DM815_02435.

Name of this pathway: Pyrimidine metabolism - Blattabacterium sp. (Cryptocercus kyebangensis)
KEGG pathway blck00240
Class: Metabolism > Nucleotide metabolism

Modules complete in this genome
* Pyrimidine ribonucleotide biosynthesis, UMP => UDP/UTP,CDP/CTP (M00052)
* Deoxyribonucleotide biosynthesis, ADP/GDP/CDP/UDP => dATP/dGTP/dCTP/dUTP (M00053)
